Peptidoglycan biosynthesis in Gardnerella vaginalis
Subsystem of 2702.94 (emmamglass/bacterialvaginosis_interactions), a genome-scale metabolic model of Gardnerella vaginalis. It holds 8 reactions and 7 genes.
The model file names no subsystems; reactions are grouped by the subsystem or pathway that their identifiers have in BiGG, VMH, KEGG or MetaCyc, so a group may be only a fragment of its pathway.
The model names genes by KEGG entries, such as cak:Caul_0713. These are probably homologs, not this organism's own genes.

reaction | equation | compartment | EC | gene rule | PMID
rxn03901_c: Undecaprenyl-diphosphate phosphohydrolase | Bactoprenyl diphosphate + H2O => Undecaprenylphosphate + Phosphate + 2 H+ | cytosol | 3.6.1.27 | cak:Caul_0713 or avc:NCTC10951_01946 | -
rxn03903_c: Udpmurac(Oyl-L-Ala-D-Gamma-Glu-L-Lys-D-Ala-D-Ala):Undecaprenyl-Phosphate Phospho-N-Acetylmuramoyl-Pentapeptide-Transferase | UDPMurAc(oyl-L-Ala-D-gamma-Glu-L-Lys-D-Ala-D-Ala) + Undecaprenylphosphate <=> MurAc(oyl-L-Ala-D-gamma-Glu-L-Lys-D-Ala-D-Ala)-diphospho- undecaprenol + UMP | cytosol | 2.7.8.13 | sij:SCIP_0877 | -
rxn03904_c: Udp-N-Acetylmuramoyl-L-Alanyl-Gamma-D-Glutamyl-Meso-2,6-Diaminopimeloyl-D-Alanyl-D-Alanine:Undecaprenyl-Phosphate Phospho-N-Acetylmuramoyl-Pentapeptide-Transferase | Undecaprenylphosphate + UDP-N-acetylmuramoyl-L-alanyl-D-glutamyl-6-carboxy-L-lysyl-D-alanyl- D-alanine <=> UMP + Undecaprenyl-diphospho-N-acetylmuramoyl-L-alanyl-D-glutamyl-meso-2-6-diaminopimeloyl-D-alanyl-D-alanine | cytosol | 2.7.8.13 | sij:SCIP_0877 | -
rxn03408_c: Udp-N-Acetyl-D-Glucosamine:Undecaprenyl-Diphospho-N-Acetylmuramoyl-L-Alanyl-Gamma-D-Glutamyl-Meso-2,6-Diaminopimeloyl-D-Alanyl-D-Alanine 4-Beta-N-Acetylglucosaminlytransferase | Undecaprenyl-diphospho-N-acetylmuramoyl-L-alanyl-D-glutamyl-meso-2-6-diaminopimeloyl-D-alanyl-D-alanine + UDP-N-acetylglucosamine <=> Undecaprenyl-diphospho-N-acetylmuramoyl--N-acetylglucosamine-L-ala-D-glu-meso-2-6-diaminopimeloyl-D-ala-D-ala + UDP | cytosol | 2.4.1.227 | bact:AB656_00985 or lxy:O159_16300 | -
rxn03933_c: Udp-N-Acetyl-D-Glucosamine:N-Acetyl-Alpha-D-Muramyl(Oyl-L-Ala-Gamma-D-Glu-L-Lys-D-Ala-D-Ala)-Diphosphoundecaprenol 4-Beta-N-Acetylglucosaminlytransferase | MurAc(oyl-L-Ala-D-gamma-Glu-L-Lys-D-Ala-D-Ala)-diphospho- undecaprenol + UDP-N-acetylglucosamine <=> Undecaprenyl-diphospho-N-acetylmuramoyl-(N-acetylglucosamine)-L-alanyl-gamma-D-glutamyl-L-lysyl-D-alanyl-D-alanine + UDP | cytosol | 2.4.1.227 | bact:AB656_00985 or lxy:O159_16300 | -
rxn03140_c: Udp-N-Acetylmuramoyl-L-Alanyl-D-Glutamyl-L-Lysine:Alanyl-D-Alanine Ligase (Adp-Forming) | UDP-N-acetylmuramoyl-L-alanyl-D-glutamyl-L-lysine + ATP + Ala-Ala <=> UDP-N-acetylmuramoyl-L-alanyl-D-glutamyl-L-lysyl-D-alanyl-D-alanine + ADP + Phosphate + H+ | cytosol | 6.3.2.10 | pdo:PSDT_0634 or slac:SKTS_14590 | -
rxn02010_c: UDP-N-acetylmuramoyl-L-alanyl-D-glutamate:L-lysine ligase | ATP + L-Lysine + UDP-N-acetylmuramoyl-L-alanyl-D-glutamate => UDP-N-acetylmuramoyl-L-alanyl-gamma-D-glutamyl-L-lysine + ADP + Phosphate + H+ | cytosol | 6.3.2.7 | - | -
rxn03141_c: UDP-N-acetylmuramoyl-L-alanyl-D-glutamyl-L-lysine:alanyl-D-alanine | ATP + Ala-Ala + UDP-N-acetylmuramoyl-L-alanyl-gamma-D-glutamyl-L-lysine => UDPMurAc(oyl-L-Ala-D-gamma-Glu-L-Lys-D-Ala-D-Ala) + ADP + Phosphate + H+ | cytosol | 6.3.2.10 | - | -

Genes: cak:Caul_0713, avc:NCTC10951_01946, pdo:PSDT_0634, slac:SKTS_14590, bact:AB656_00985, lxy:O159_16300, sij:SCIP_0877